One subsystem of AGORA2 Streptococcus pneumoniae GA19077, a genome-scale metabolic model of Streptococcus pneumoniae GA19077, version 2.01: 22 reactions and 15 genes.

1. Carbamoyl-Phosphate Synthase (Glutamine-Hydrolysing), EC 6.3.5.5
   2 ATP + L-glutamine + H2O + Bicarbonate -> 2 ADP + Carbamoyl phosphate + L-glutamate + 2 H+ + phosphate  (cytosol)
   Genes: 760797.3.1365_1.peg or 760797.3.1366_4.peg
   Rhea 18636; KEGG R00575; MetaNetX MNXR96485

2. aspartate carbamoyltransferase, EC 2.1.3.2
   L-aspartate + Carbamoyl phosphate -> N-Carbamoyl-L-aspartate + H+ + phosphate  (cytosol)
   Genes: 760797.3.1367_5.peg
   Rhea 20016; KEGG R01397; MetaNetX MNXR96080

3. Dihydroorotase, EC 3.5.2.3
   (S)-dihydroorotate + H2O <-> N-Carbamoyl-L-aspartate + H+  (cytosol)
   Genes: 760797.3.1259_6.peg
   Rhea 24299; KEGG R01993; MetaNetX MNXR97428

4. CTP Synthase (Glutamine), EC 6.3.4.2
   ATP + L-glutamine + H2O + UTP -> ADP + CTP + L-glutamate + 2 H+ + phosphate  (cytosol)
   Genes: 760797.3.682_19.peg
   Rhea 26429; KEGG R00573; MetaNetX MNXR96945

5. Fumarate dependent DHORD, EC 1.3.98.1
   (S)-dihydroorotate + Fumarate -> Orotate + Succinate  (cytosol)
   Genes: 760797.3.927_9.peg

6. Orotidine-5-phosphate pyrophosphate phosphoribosyltransferase, EC 2.4.2.10
   Orotate + 5-Phospho-alpha-D-ribose 1-diphosphate -> Orotidine 5-phosphate + Diphosphate  (cytosol)
   Genes: 760797.3.864_13.peg
   MetaNetX MNXR69599

7. Orotidine-5-Phosphate Decarboxylase, EC 4.1.1.23
   H+ + Orotidine 5-phosphate -> CO2 + UMP  (cytosol)
   Genes: 760797.3.863_14.peg
   Rhea 11599; KEGG R00965; MetaNetX MNXR102190

8. Uridine Kinase (ATP:Uridine), EC 2.7.1.213, 2.7.1.48
   ATP + Uridine -> ADP + H+ + UMP  (cytosol)
   Genes: SPAR56_RS09590
   KEGG R00964; MetaNetX MNXR105162

9. cytidine kinase (dCTP:Cytidine), EC 2.7.1.48
   Cytidine + dCTP -> CMP + dCDP + H+  (cytosol)
   Genes: SPAR56_RS09590
   MetaNetX MNXR73903

10. cytidine kinase (dUTP:Cytidine), EC 2.7.1.48
   Cytidine + dUTP -> CMP + dUDP + H+  (cytosol)
   Genes: SPAR56_RS09590
   MetaNetX MNXR73904

11. cytidine kinase (dATP:Cytidine), EC 2.7.1.48
   Cytidine + dATP -> CMP + dADP + H+  (cytosol)
   Genes: SPAR56_RS09590
   MetaNetX MNXR59265

12. cytidine kinase (dGTP:Cytidine), EC 2.7.1.48
   Cytidine + dGTP -> CMP + dGDP + H+  (cytosol)
   Genes: SPAR56_RS09590
   MetaNetX MNXR73843

13. cytidine kinase (dTTP:Cytidine), EC 2.7.1.48
   Cytidine + dTTP -> CMP + dTDP + H+  (cytosol)
   Genes: SPAR56_RS09590
   MetaNetX MNXR73844

14. uridine kinase (GTP:Uridine), EC 2.7.1.48
   GTP + Uridine -> GDP + H+ + UMP  (cytosol)
   Genes: SPAR56_RS09590
   KEGG R00968; MetaNetX MNXR105163

15. uridine kinase (ITP:Uridine), EC 2.7.1.48
   ITP(3-) + Uridine -> H+ + IDP(3-) + UMP  (cytosol)
   Genes: SPAR56_RS09590
   KEGG R00970; MetaNetX MNXR105164

16. uridine kinase (UTP:Uridine), EC 2.7.1.48
   Uridine + UTP -> H+ + UDP + UMP  (cytosol)
   Genes: SPAR56_RS09590
   MetaNetX MNXR73712

17. uridine kinase (dCTP:Uridine), EC 2.7.1.48
   dCTP + Uridine -> dCDP + H+ + UMP  (cytosol)
   Genes: SPAR56_RS09590
   MetaNetX MNXR73895

18. uridine kinase (dUTP:Uridine), EC 2.7.1.48
   dUTP + Uridine -> dUDP + H+ + UMP  (cytosol)
   Genes: SPAR56_RS09590
   MetaNetX MNXR73896

19. uridine kinase (dATP:Uridine), EC 2.7.1.48
   dATP + Uridine -> dADP + H+ + UMP  (cytosol)
   Genes: SPAR56_RS09590
   MetaNetX MNXR59266

20. uridine kinase (dGTP:Uridine), EC 2.7.1.48
   dGTP + Uridine -> dGDP + H+ + UMP  (cytosol)
   Genes: SPAR56_RS09590
   MetaNetX MNXR73814

21. uridine kinase (dTTP:Uridine), EC 2.7.1.48
   dTTP + Uridine -> dTDP + H+ + UMP  (cytosol)
   Genes: SPAR56_RS09590
   MetaNetX MNXR73845

22. yUMP synthetase, EC 4.2.1.70
   alpha-D-Ribose 5-phosphate + uracil <-> H2O + Pseudouridine 5-phosphate  (cytosol)
   Genes: (SPAR56_RS11335 and SPAR56_RS09600) or ((SPAR56_RS05610 or SPAR56_RS07425) and unknown gene and SPAR56_RS08650 and unknown genes and SPAR56_RS13110)
   MetaNetX MNXR70083

Genes: 760797.3.1367_5.peg, 760797.3.1365_1.peg, 760797.3.1366_4.peg, 760797.3.682_19.peg, 760797.3.927_9.peg, 760797.3.1259_6.peg, 760797.3.863_14.peg, 760797.3.864_13.peg, SPAR56_RS09590, SPAR56_RS11335, SPAR56_RS09600, SPAR56_RS05610, SPAR56_RS07425, SPAR56_RS08650, SPAR56_RS13110

Subsystem: Pyrimidine synthesis